One subsystem of Coprosoma_intestinipullorum_corn_gapFilled_adapted (ParkinsonLab/Chicken_microbiome), a genome-scale metabolic model of an organism or community that the file does not name: 3 reactions and 1 gene.

reaction | equation | compartment | EC | gene rule | PMID
p-Methylbenzaldehyde:NADP+ oxidoreductase | H2O + NADP + p-Tolualdehyde ⇌ 2 H+ + NADPH + Toluate | cytosol | 1.2.1.28 | k141_269_15434_16861 | -
rxn03934 | H2O + NADP + o-Tolualdehyde ⇌ 2 H+ + NADPH + o-Toluate | cytosol | 1.2.1.28 | k141_269_15434_16861 | -
rxn03935 | H2O + NADP + m-Tolualdehyde ⇌ 2 H+ + NADPH + m-toluate | cytosol | 1.2.1.28 | k141_269_15434_16861 | -

Subsystem: m-cresol degradation